Cardiolipin Biosynthesis CL(12:0/a-15:0/19:0/i-19:0) (SMP0266560)

Organism: Mus musculus
Category: Metabolite Pathway / Metabolic

Description:
Cardiolipin (CL) is an important component of the inner mitochondrial membrane where it constitutes about 20% of the total lipid composition. It is essential for the optimal function of numerous enzymes that are involved in mitochondrial energy metabolism (Wikipedia). Cardiolipin biosynthesis occurs mainly in the mitochondria, but there also exists an alternative synthesis route for CDP-diacylglycerol that takes place in the endoplasmic reticulum. This second route may supplement this pathway. All membrane-localized enzymes are coloured dark green in the image. First, dihydroxyacetone phosphate (or glycerone phosphate) from glycolysis is used by the cytosolic enzyme glycerol-3-phosphate dehydrogenase [NAD(+)] to synthesize sn-glycerol 3-phosphate. Second, the mitochondrial outer membrane enzyme glycerol-3-phosphate acyltransferase esterifies an acyl-group to the sn-1 position of sn-glycerol 3-phosphate to form 1-acyl-sn-glycerol 3-phosphate (lysophosphatidic acid or LPA). Third, the enzyme 1-acyl-sn-glycerol-3-phosphate acyltransferase converts LPA into phosphatidic acid (PA or 1,2-diacyl-sn-glycerol 3-phosphate) by esterifying an acyl-group to the sn-2 position of the glycerol backbone. PA is then transferred to the inner mitochondrial membrane to continue cardiolipin synthesis. Fourth, magnesium-dependent phosphatidate cytidylyltransferase catalyzes the conversion of PA into CDP-diacylglycerol. Fifth, CDP-diacylglycerol--glycerol-3-phosphate 3-phosphatidyltransferase synthesizes phosphatidylglycerophosphate (PGP). Sixth, phosphatidylglycerophosphatase and protein-tyrosine phosphatase dephosphorylates PGP to form phosphatidylglycerol (PG). Last, cardiolipin synthase catalyzes the synthesis of cardiolipin by transferring a phosphatidyl group from a second CDP-diacylglycerol to PG. It requires a divalent metal cation cofactor.

Reactions among these elements:
1. Dihydroxyacetone phosphate + NADH => Glycerol 3-phosphate + NAD; enzyme: Glycerol-3-phosphate dehydrogenase [NAD(+)], cytoplasmic (Gpd1)
2. Lauroyl-CoA + Glycerol 3-phosphate => Coenzyme A + LysoPA(12:0/0:0); enzyme: Glycerol-3-phosphate acyltransferase (Gpam), glycerol-3-phosphate acyltransferase

Proteins:
Glycerol-3-phosphate dehydrogenase [NAD(+)], cytoplasmic (Gpd1, P13707); Glycerol-3-phosphate dehydrogenase [NAD(+)], cytoplasmic (Gpd1, Q5DTS5); 1-Acyl-sn-glycerol-3-phosphate acyltransferase epsilon (Agpat5, Q9D1E8); 1-acyl-sn-glycerol-3-phosphate acyltransferase epsilon (Agpat5, Q8CGN6); Phosphatidate cytidylyltransferase 2 (Cds2, Q99L43); Phosphatidate cytidylyltransferase 2 (Cds2, Q6NSU1); CDP-diacylglycerol--glycerol-3-phosphate 3-phosphatidyltransferase, mitochondrial (Pgs1, Q8BHF7); CDP-diacylglycerol--glycerol-3-phosphate 3-phosphatidyltransferase, mitochondrial (Pgs1, Q8R4R7); Phosphatidylglycerophosphatase and protein-tyrosine phosphatase 1 (Ptpmt1, Q66GT5); Phosphatidylglycerophosphatase and protein-tyrosine phosphatase 1 (Ptpmt1, Q9D622); Glycerol-3-phosphate acyltransferase

Genes in the diagram:
Gpam

Metabolites:
Anteisopentadecanoyl-CoA; Coenzyme A; Cytidine monophosphate; Cytidine triphosphate; Dihydroxyacetone phosphate; Glycerol 3-phosphate; Hydrogen Ion; Lauroyl-CoA; LysoPA(12:0/0:0); NAD; NADH; PG(16:0/16:0); Phosphate; Pyrophosphate; Water

References:
PMID 3027100, PMID 3755721, PMID 3015943, PMID 1721057, PMID 16682971, PMID 16141072